1316411.3 (emmamglass/Bacterial_Pathogens_GENRE_Database): Aminobenzoate degradation
Organism: Streptococcus sp. HSISS2
6 reactions and 10 genes.
The model file names no subsystems; reactions are grouped by the subsystem or pathway that their identifiers have in BiGG, VMH, KEGG or MetaCyc, so a group may be only a fragment of its pathway.
Identifiers like ssr:SALIVB_0266 are KEGG genes, often of other species, which seem to stand in for this genome's matching genes.

- Benzoyl phosphate + H2O -> Benzoate + Phosphate + H+ in the cytosol. Benzoyl phosphate phosphohydrolase (EC 3.6.1.7), encoded by ssr:SALIVB_0266.
- Benzamide + H2O -> NH3 + Benzoate in the cytosol. Acylamide aminohydrolase (EC 3.5.1.4), encoded by vei:Veis_0353 or fbt:D770_25305 or seqi:A6J79_08240 or lagg:B0E33_10030.
- (S)-4-Hydroxymandelate + A <-> 4-Hydroxybenzoylformate + AH2 in the cytosol. rxn06609 (EC 1.1.99.31), encoded by bhm:D558_0941.
- (S)-Mandelate + FMN <-> Benzoylformate + FMNH2 in the cytosol. (S)-2-Hydroxy-2-Phenylacetate:Acceptor 2-Oxidoreductase (EC 1.1.99.31), encoded by bhm:D558_0941.
- 4-Nitrophenyl phosphate + H2O <-> PNP + Phosphate in the cytosol. 4-Nitrophenylphosphatase (EC 3.1.3.1, 3.1.3.2, 3.1.3.41), encoded by stf:Ssal_01330 or bph:Bphy_7446.
- Vanillin + H2O + NAD <-> Vanillate + NADH + 2 H+ in the cytosol. vanillin:NAD oxidoreductase (EC 1.2.1.67), encoded by pstg:E8M01_18255 or phr:C6569_00880.

Genes: ssr:SALIVB_0266, vei:Veis_0353, fbt:D770_25305, seqi:A6J79_08240, lagg:B0E33_10030, bhm:D558_0941, stf:Ssal_01330, bph:Bphy_7446, pstg:E8M01_18255, phr:C6569_00880